Valine, leucine, and isoleucine metabolism in Staphylococcus aureus M1093
Subsystem of AGORA2 Staphylococcus aureus M1093, a genome-scale metabolic model of Staphylococcus aureus M1093, version 2.01. It holds 33 reactions and 26 genes.

1. (S)-2-methylbutanoyl-CoA:enzyme N6-(dihydrolipoyl)lysine S-(2-methylbutanoyl)transferase, EC 2.3.1.168
   2-methylbutanoyl-CoA(4-) + dihydrolipoamide <=> S-(2-Methylbutanoyl)-dihydrolipoamide + Coenzyme A  (cytosol)
   Genes: U5O_RS10010

2. 3-methylbutanoyl-CoA:enzyme N6-(dihydrolipoyl)lysine, EC 2.3.1.168
   dihydrolipoamide + Isovaleryl-CoA <=> S-(2-Methylbutanoyl)-dihydrolipoamide + Coenzyme A  (cytosol)
   Genes: U5O_RS10010

3. LPAMMBT2, EC 1.2.4.4
   2-Methyl-1-hydroxybutyl-TPP + lipoamide <=> S-(2-Methylbutanoyl)-dihydrolipoamide + Thiamine diphosphate  (cytosol)
   Genes: U5O_RS10015 and U5O_RS10020

4. Branched-chain alpha-keto acid dehydrogenase, E1 component, beta subunit (EC 1.2.4.4)
   3-methyl-2-oxobutanoate + proton + Thiamine diphosphate => 2-Methyl-1-hydroxypropyl-TPP + Carbon dioxide  (cytosol)
   Genes: U5O_RS10020 and U5O_RS10015

5. LPAMMPT, EC 1.2.4.4
   2-Methyl-1-hydroxypropyl-TPP + lipoamide <=> S-(2-Methylpropanoyl)-dihydrolipoamide + Thiamine diphosphate  (cytosol)
   Genes: U5O_RS10015 and U5O_RS10020

6. 2-methylpropanoyl-coa[c]:enzyme N6-(dihydrolipoyl)lysine, EC 2.3.1.168
   dihydrolipoamide + isobutyryl-CoA(4-) <=> S-(2-Methylpropanoyl)-dihydrolipoamide + Coenzyme A  (cytosol)
   Genes: U5O_RS10010

7. 3 methyl 2 oxopentanoate decarboxylase, EC 1.2.4.4
   3-methyl-2-oxopentanoate + proton + Thiamine diphosphate => 2-Methyl-1-hydroxybutyl-TPP + Carbon dioxide  (cytosol)
   Genes: U5O_RS10020 and U5O_RS10015

8. 4-methyl-2-oxopentanoate decarboxylase, EC 1.2.4.4
   4-methyl-2-oxopentanoate + proton + Thiamine diphosphate => 3-Methyl-1-hydroxybutyl-TPP + Carbon dioxide  (cytosol)
   Genes: U5O_RS10015 and U5O_RS10020

9. LPAMMBT, EC 1.2.4.4
   3-Methyl-1-hydroxybutyl-TPP + lipoamide <=> S-(3-Methylbutanoyl)-dihydrolipoamide + Thiamine diphosphate  (cytosol)
   Genes: U5O_RS10020 and U5O_RS10015

10. (S)-2-Aceto-2-hydroxybutanoate pyruvate-lyase (carboxylating), EC 2.2.1.6
   2-Oxobutanoate + Hydroxy ethyl Thiamin diphosphate <=> (S)-2-Aceto-2-hydroxybutanoate + Thiamine diphosphate  (cytosol)
   Genes: 1158467.3.1657_6.peg or 1158467.3.1658_7.peg

11. (S)-2-Aceto-2-hydroxybutanoate isomerase, EC 1.1.1.86, 5.4.99.3
   (S)-2-Aceto-2-hydroxybutanoate <=> (R)-3-Hydroxy-3-methyl-2-oxopentanoate  (cytosol)
   Genes: U5O_RS12380

12. (R)-2,3-Dihydroxy-3-methylpentanoate:NADP+ oxidoreductase, EC 1.1.1.86
   (R)-2,3-Dihydroxy-3-methylpentanoate + Nicotinamide adenine dinucleotide phosphate <=> (R)-3-Hydroxy-3-methyl-2-oxopentanoate + proton + Nicotinamide adenine dinucleotide phosphate - reduced  (cytosol)
   Genes: U5O_RS12380

13. ketol-acid reductoisomerase (2-Acetolactate), EC 1.1.1.86
   (S)-2-Aceto-2-hydroxybutanoate + proton + Nicotinamide adenine dinucleotide phosphate - reduced <=> (R)-2,3-Dihydroxy-3-methylpentanoate + Nicotinamide adenine dinucleotide phosphate  (cytosol)
   Genes: 1158467.3.1659.peg

14. Dihydroxy-acid dehydratase (2,3-dihydroxy-3-methylpentanoate), EC 4.2.1.9
   (R)-2,3-Dihydroxy-3-methylpentanoate => 3-methyl-2-oxopentanoate + Water  (cytosol)
   Genes: 1158467.3.1656.peg

15. Isoleucine Transaminase, EC 2.6.1.42
   2-Oxoglutarate + L-isoleucine <=> 3-methyl-2-oxopentanoate + L-glutamate  (cytosol)
   Genes: 1158467.3.262_18.peg

16. Leucine Transaminase, EC 2.6.1.42, 2.6.1.6, 2.6.1.67
   2-Oxoglutarate + L-leucine <=> 4-methyl-2-oxopentanoate + L-glutamate  (cytosol)
   Genes: 1158467.3.262_18.peg

17. Valine Transaminase, EC 2.6.1.42, 2.6.1.6
   2-Oxoglutarate + L-valine <=> 3-methyl-2-oxobutanoate + L-glutamate  (cytosol)
   Genes: 1158467.3.262_18.peg

18. 3-methyl-2-oxobutanoate synthase, EC 2.3.3.13, 4.1.3.12
   3-Carboxy-3-hydroxy-4-methylpentanoate + Coenzyme A + proton <=> 3-methyl-2-oxobutanoate + Acetyl-CoA + Water  (cytosol)
   Genes: 1158467.3.1660.peg

19. pyruvatethiamin diphosphate acetaldehydetransferase, EC 2.2.1.6
   proton + Pyruvate + Thiamine diphosphate => Carbon dioxide + Hydroxy ethyl Thiamin diphosphate  (cytosol)
   Genes: U5O_RS16500 or (U5O_RS12370 and U5O_RS12375) or U5O_RS13155 or (U5O_RS07940 and U5O_RS07935)

20. 2-Acetolactate pyruvate-lyase (carboxylating), EC 2.2.1.6
   (S)-2-Acetolactate + Thiamine diphosphate <=> Hydroxy ethyl Thiamin diphosphate + Pyruvate  (cytosol)
   Genes: 1158467.3.1657_6.peg or 1158467.3.1658_7.peg

21. Lipoamide synthase, EC 1.2.4.1
   S-Acetyldihydrolipoamide + Thiamine diphosphate => Hydroxy ethyl Thiamin diphosphate + lipoamide  (cytosol)
   Genes: U5O_RS07935 and U5O_RS07940

22. (S)-2-methylbutanoyl-CoA:oxygen 2,3-oxidoreductase, EC 1.3.8.1
   2 2-methylbutanoyl-CoA(4-) + O2 => 2 2-methylcrotonoyl-CoA(4-) + 2 Water  (cytosol)
   Genes: U5O_RS13520 or U5O_RS16435

23. dihydroxy-acid dehydratase (2,3-dihydroxy-3-methylbutanoate), EC 4.2.1.9
   (R)-2,3-Dihydroxy-3-methylbutanoate => 3-methyl-2-oxobutanoate + Water  (cytosol)
   Genes: 1158467.3.1656.peg

24. 3 hydroxyisobutyrate dehydrogenase, EC 1.1.1.31
   3-hydroxy-2-methylpropanoate + Nicotinamide adenine dinucleotide => 2-methyl-3-oxopropanoate + proton + Nicotinamide adenine dinucleotide - reduced  (cytosol)
   Genes: U5O_RS16715 or U5O_RS13825

25. (2R,3S)-3-methylmalate:NAD+ oxidoreductase
   D-erythro-3-Methylmalate + Nicotinamide adenine dinucleotide => 2-Oxobutanoate + Carbon dioxide + Nicotinamide adenine dinucleotide - reduced  (cytosol)
   Genes: 1158467.3.1661.peg

26. 3-isopropylmalate dehydrogenase (EC 1.1.1.85)
   3-Carboxy-2-hydroxy-4-methylpentanoate + Nicotinamide adenine dinucleotide <=> 3-Carboxy-4-methyl-2-oxopentanoate + proton + Nicotinamide adenine dinucleotide - reduced  (cytosol)
   Genes: 1158467.3.1661.peg

27. 2-Oxo-4-methyl-3-carboxypentanoate decarboxylation, EC 1.1.1.85
   3-Carboxy-4-methyl-2-oxopentanoate + proton => 4-methyl-2-oxopentanoate + Carbon dioxide  (cytosol)

28. 3-isopropylmalate dehydratase, EC 4.2.1.33
   3-Carboxy-2-hydroxy-4-methylpentanoate <=> 2-Isopropylmaleate + Water  (cytosol)
   Genes: 1158467.3.1662_15.peg or 1158467.3.1663_16.peg

29. 2-isopropylmalate hydratase, EC 4.2.1.33
   2-Isopropylmaleate + Water <=> 3-Carboxy-3-hydroxy-4-methylpentanoate  (cytosol)
   Genes: 1158467.3.1662_15.peg or 1158467.3.1663_16.peg

30. ketol-acid reductoisomerase (2,3-dihydroxy-3-methylbutanoate), EC 1.1.1.86
   (R)-2,3-Dihydroxy-3-methylbutanoate + Nicotinamide adenine dinucleotide phosphate <=> (S)-2-Acetolactate + proton + Nicotinamide adenine dinucleotide phosphate - reduced  (cytosol)
   Genes: 1158467.3.1659.peg

31. (S)-2-Acetolactate isomerase, EC 5.4.99.3, 1.1.1.86
   (S)-2-Acetolactate <=> 2-Oxo-3-hydroxyisovalerate  (cytosol)
   Genes: 1158467.3.1659.peg

32. ketol-acid reductoisomerase (2,3-dihydroxy-3-methylbutanoate), EC 1.1.1.86
   (R)-2,3-Dihydroxy-3-methylbutanoate + Nicotinamide adenine dinucleotide phosphate <=> 2-Oxo-3-hydroxyisovalerate + proton + Nicotinamide adenine dinucleotide phosphate - reduced  (cytosol)
   Genes: 1158467.3.1659.peg

33. 2-Methylacetyl-CoA thiolase, EC 2.3.1.16
   2-methylacetoacetyl-CoA(4-) + Coenzyme A => Acetyl-CoA + Propanoyl-CoA  (cytosol)
   Genes: U5O_RS04370 or U5O_RS05405 or U5O_RS16710